EMBL GEMs Oceanobacillus massiliensis str N diop Ndiop: Valine, leucine and isoleucine degradation
Organism: Oceanobacillus massiliensis str N diop Ndiop
7 reactions and 9 genes.
The model file names no subsystems; reactions are grouped by the subsystem or pathway that their identifiers have in BiGG, VMH, KEGG or MetaCyc, so a group may be only a fragment of its pathway.

1. 3-hydroxyacyl-CoA dehydratase (3-hydroxyisobutyryl-CoA) (mitochondria) (ECOAH12), EC 4.2.1.17
   H2O + 2-Methylprop-2-enoyl-CoA → (S)-3-Hydroxyisobutyryl-CoA  (cytosol)

2. 2 Methylprop 2 enoyl CoA  2 Methylbut 2 enoyl CoA (ECOAH9ir), EC 4.2.1.17
   H2O + Trans-2-Methylbut-2-enoyl-CoA ⇌ (S)-3-Hydroxy-2-methylbutyryl-CoA  (cytosol)
   Genes: WP_010649085.1 or WP_044476929.1

3. 3 hydroxyacyl CoA dehydrogenase  2 Methylacetoacetyl CoA (HACD9), EC 1.1.1.35
   NAD+ + (S)-3-Hydroxy-2-methylbutyryl-CoA ⇌ H+ + NADH + 2-Methyl-3-acetoacetyl-CoA  (cytosol)
   Genes: WP_010647391.1

4. 2-Methylacetyl-CoA thiolase (MACCOAT), EC 2.3.1.9
   CoA + 2-Methyl-3-acetoacetyl-CoA → Acetyl-CoA + Propanoyl-CoA  (cytosol)
   Genes: WP_010647390.1 or WP_010647525.1

5. 2-oxoisovalerate dehydrogenase (acylating; 4-methyl-2-oxopentaoate) (OIVD1r), EC 1.2.1.25
   4-Methyl-2-oxopentanoate + CoA + NAD+ → CO2 + NADH + Isovaleryl-CoA  (cytosol)
   Genes: WP_010650797.1 and WP_010650798.1 and WP_010650799.1 and WP_044476954.1

6. 2-oxoisovalerate dehydrogenase (acylating; 3-methyl-2-oxobutanoate) (OIVD2), EC 1.2.1.25
   3-Methyl-2-oxobutanoate + CoA + NAD+ → CO2 + NADH + Isobutyryl-CoA  (cytosol)
   Genes: WP_010650797.1 and WP_010650798.1 and WP_010650799.1 and WP_044476954.1

7. 2-oxoisovalerate dehydrogenase (acylating; 3-methyl-2-oxopentanoate) (OIVD3), EC 1.2.1.25
   (S)-3-Methyl-2-oxopentanoate + CoA + NAD+ → CO2 + NADH + 2-Methylbutanoyl-CoA  (cytosol)
   Genes: WP_010650797.1 and WP_010650798.1 and WP_010650799.1 and WP_044476954.1